type IV lipoteichoic acid biosynthesis (S. pneumoniae) in an organism or community that the file does not name
Subsystem of metaCycRxns (SysBioChalmers/RAVEN), a genome-scale metabolic model of an organism or community that the file does not name. It holds 19 reactions.

- NADPH + H+ + D-Ribulose5-phosphate → Ribitol 5-phosphate + NADP. D-Ribitol-5-phosphate:NAD+ 2-oxidoreductase (EC 1.1.1.405), no gene assigned.
- Ribitol 5-phosphate + CTP + H+ → CDP-ribitol + PPi. CTP:D-ribitol-5-phosphate cytidylyltransferase (EC 2.7.7.40), no gene assigned.
- CDP-ribitol + Glc-AATGal-PP-undecaprenol → CMP + (Rib-ol)-P-Glc-AATGal-PP-undecaprenol + H+. RXN-18043, no gene assigned.
- UDP-GalNAc + (Rib-ol)-P-Glc-AATGal-PP-undecaprenol → GalNAc-(Rib-ol)-P-Glc-AATGal-PP-undecaprenol + H+ + UDP. RXN-18044, no gene assigned.
- UDP-GalNAc + GalNAc-(Rib-ol)-P-Glc-AATGal-PP-undecaprenol → GalNAc-GalNAc-(Rib-ol)-P-Glc-AATGal-PP-undecaprenol + H+ + UDP. RXN-18045, no gene assigned.
- CDPcholine + GalNAc-GalNAc-(Rib-ol)-P-Glc-AATGal-PP-undecaprenol → CMP + (Chol-P-GalNAc)-GalNAc-(Rib-ol)-P-Glc-AATGal-PP-undecaprenol + H+. RXN-18046, no gene assigned.
- CDPcholine + (Chol-P-GalNAc)-GalNAc-(Rib-ol)-P-Glc-AATGal-PP-undecaprenol → CMP + (Chol-P-GalNAc)-(Chol-P-GalNAc)-(Rib-ol)-P-Glc-AATGal-PP-undecaprenol + H+. RXN-18047, no gene assigned.
- n CPD-19328 → CPD-19329 + n-1 PROTON + n-1 UNDECAPRENYL-DIPHOSPHATE. RXN-18048, no gene assigned.
- CPD-19329 + n CPD-14795 → CPD-19337 + n PROTON + n UDP. RXN-18053, no gene assigned. PMID 16943191.
- CPD-19337 + n 1-Phosphatidyl-2-O-D-Ala-Glycerol → CPD-19330 + n L-1-PHOSPHATIDYL-GLYCEROL. RXN-18050, no gene assigned.
- 1,2-Diacyl-3-O-(alpha-D-glucopyranosyl)-sn-glycerol + CPD-19330 → H+ + 3-O-{{[6-O-(choline-phospho)-N-acetyl-alpha-D-galactosaminyl]-(1->3)-[6-O-(choline-phospho)-N-acetyl-beta-D-galactosaminyl]-[6-O-(phosphoribitol)]-beta-D-glucosyl-(1->3)-2-acetamido-4-amino-2,4,6-trideoxy-beta-D-galactosyl}n-(1->3)-alpha-D-glucosyl}-1,2-diacylglycerol- + Bactoprenyl diphosphate. RXN-18049, no gene assigned.
- UDP-glucose + 2-acetamido-4-amino-2,4,6-trideoxy-alpha-D-galactosyl-diphospho-ditrans,octacis-undecaprenol → Glc-AATGal-PP-undecaprenol + H+ + UDP. RXN-18042, no gene assigned.
- →. TRANS-RXN-318, no gene assigned.
- UDP-glucose + 1,2-Diacyl-sn-glycerol → 1,2-Diacyl-3-O-(alpha-D-glucopyranosyl)-sn-glycerol + H+ + UDP. 1,2-diacylglycerol 3-glucosyltransferase (EC 2.4.1.337), no gene assigned.
- ATP + Choline → ADP + Phosphocholine + H+. ATP:choline phosphotransferase (EC 2.7.1.32), no gene assigned.
- CTP + Phosphocholine + H+ → CDPcholine + PPi. CTP:choline-phosphate cytidylyltransferase (EC 2.7.7.15), no gene assigned.
- →. choline transport via diffusion (extracellular to periplasm), no gene assigned.
- ATP + D-Alanine + ACP → AMP + D-Ala-DltC + PPi. RXN-18014 (EC 6.2.1.54), no gene assigned.
- D-Ala-DltC + L-1-PHOSPHATIDYL-GLYCEROL → 1-Phosphatidyl-2-O-D-Ala-Glycerol + ACP. RXN-18013, no gene assigned.